Glutathione metabolism in Lactiplantibacillus plantarum
Subsystem of Lactobacillus plantarum strain FlyG11.2.6 (Tjmoutinho/Lactobacillus), a genome-scale metabolic model of Lactiplantibacillus plantarum. It holds 5 reactions and 5 genes.
The model file names no subsystems; reactions are grouped by the subsystem or pathway that their identifiers have in BiGG, VMH, KEGG or MetaCyc, so a group may be only a fragment of its pathway.

1. L-cysteinylglycine dipeptidase (rxn00650_c), EC 3.4.11.1, 3.4.11.2, 3.4.11.23
   H2O + Cys-Gly <=> Glycine + L-Cysteine  (cytosol)
   Genes: 1590_._610_._peg_._1811 or 1590_._610_._peg_._1470

2. gamma-L-Glutamyl-L-cysteine:glycine ligase (ADP-forming) (rxn00351_c), EC 6.3.2.3
   ATP + Glycine + gamma-Glutamylcysteine => ADP + Phosphate + GSH + H+  (cytosol)
   Genes: 1590_._610_._peg_._90

3. Glutathione:hydrogen-peroxide oxidoreductase (rxn00205_c), EC 1.11.1.9
   H2O2 + 2 GSH => 2 H2O + Oxidized glutathione  (cytosol)
   Genes: 1590_._610_._peg_._1837 or 1590_._610_._peg_._1837

4. Thiosulfate:thiol sulfurtransferase (rxn06060_c), EC 2.8.1.3
   2 GSH + H2S2O3 <=> H+ + Sulfite + Oxidized glutathione + H2S  (cytosol)
   Genes: 1590_._610_._peg_._870

5. L-Glutamate:L-cysteine gamma-ligase (ADP-forming) (rxn00646_c), EC 6.3.2.2
   ATP + L-Glutamate + L-Cysteine => ADP + Phosphate + H+ + gamma-Glutamylcysteine  (cytosol)
   Genes: 1590_._610_._peg_._90